# Metabolic pathways - Bacterioplanes sanyensis (part 5 of 7)
KEGG pathway bsan01100
Organism: Bacterioplanes sanyensis (Prokaryotes > Bacteria > other Gammaproteobacteria > Bacterioplanes)
Derived from the reference map by orthology, which does not show that the pathway is active here.

## Dimethylsulfoniopropionate (DMSP) degradation, demethylation pathway, DMSP => methanethiol (module M00990, partly present)
(3) 3-(Methylthio)propanoyl-CoA <=> 3-(Methylthio)acryloyl-CoA. 3-(Methylthio)propanoyl-CoA + Acceptor <=> 3-(Methylthio)acryloyl-CoA + Reduced acceptor (R11130, EC 1.3.99.41). Catalysed by 3-(methylsulfanyl)propanoyl-CoA dehydrogenase: CHH28_06780, CHH28_07830, CHH28_07835.
(4) 3-(Methylthio)acryloyl-CoA <=> Methanethiol + Acetaldehyde. Reaction R10936. No gene is listed for this step.

## Further reactions
- (25R)-3alpha,7alpha,12alpha-Trihydroxy-5beta-cholestan-26-oyl-CoA <=> (25S)-3alpha,7alpha,12alpha-Trihydroxy-5beta-cholestan-26-oyl-CoA (R08734, EC 5.1.99.4). Catalysed by alpha-methylacyl-CoA racemase: CHH28_09870.
- (25R)-3alpha,7alpha-Dihydroxy-5beta-cholestanoyl-CoA <=> (25S)-3alpha,7alpha-Dihydroxy-5beta-cholestanoyl-CoA (R08739, EC 5.1.99.4). Catalysed by alpha-methylacyl-CoA racemase: CHH28_09870.
- 3-Hydroxypropionyl-CoA <=> Propenoyl-CoA. 3-Hydroxypropionyl-CoA <=> Propenoyl-CoA + H2O (R03045, EC 4.2.1.17). Catalysed by 3-hydroxyacyl-CoA dehydrogenase / enoyl-CoA hydratase / 3-hydroxybutyryl-CoA epimerase: CHH28_09885; 3-hydroxyacyl-CoA dehydrogenase / enoyl-CoA hydratase / 3-hydroxybutyryl-CoA epimerase / enoyl-CoA isomerase: CHH28_16105.
- Propenoyl-CoA <=> Propanoyl-CoA. Propanoyl-CoA + NADP+ <=> Propenoyl-CoA + NADPH + H+ (R00919, EC 1.3.1.-). Catalysed by acrylyl-CoA reductase (NADPH): CHH28_14070.
- 3-Oxo-OPC8-CoA <=> OPC6-CoA. OPC6-CoA + Acetyl-CoA <=> CoA + 3-Oxo-OPC8-CoA (R07891, EC 2.3.1.16). Catalysed by acetyl-CoA acyltransferase: CHH28_16100.
- 3-Oxo-OPC6-CoA <=> OPC4-CoA. OPC4-CoA + Acetyl-CoA <=> CoA + 3-Oxo-OPC6-CoA (R07895, EC 2.3.1.16). Catalysed by acetyl-CoA acyltransferase: CHH28_16100.
- 3-Oxo-OPC4-CoA <=> (+)-7-Isojasmonic acid CoA. (+)-7-Isojasmonic acid CoA + Acetyl-CoA <=> CoA + 3-Oxo-OPC4-CoA (R07899, EC 2.3.1.16). Catalysed by acetyl-CoA acyltransferase: CHH28_16100.
- Acetoacetyl-CoA <=> (R)-3-Hydroxybutanoyl-CoA. (R)-3-Hydroxybutanoyl-CoA + NADP+ <=> Acetoacetyl-CoA + NADPH + H+ (R01977, EC 1.1.1.36). Catalysed by acetoacetyl-CoA reductase: CHH28_14760.
- (R)-3-Hydroxybutanoyl-CoA <=> Crotonoyl-CoA. (R)-3-Hydroxybutanoyl-CoA <=> Crotonoyl-CoA + H2O (R03027, EC 4.2.1.55). Catalysed by 3-hydroxybutyryl-CoA dehydratase: CHH28_13925.
- 2-Oxoglutarate <=> L-Glutamate. L-Glutamate + NADP+ + H2O <=> 2-Oxoglutarate + Ammonia + NADPH + H+ (R00248, EC 1.4.1.13). Catalysed by glutamate synthase (NADPH) large chain: CHH28_01655; glutamate synthase (NADPH) small chain: CHH28_01650.
- D-Erythrose 4-phosphate + Glycerone phosphate <=> Sedoheptulose 1,7-bisphosphate. Sedoheptulose 1,7-bisphosphate <=> Glycerone phosphate + D-Erythrose 4-phosphate (R01829, EC 4.1.2.13). Catalysed by fructose-bisphosphate aldolase, class II: CHH28_07080.
- Sirohydrochlorin <=> Cobalt-sirohydrochlorin. Sirohydrochlorin + Cobalt ion <=> Cobalt-sirohydrochlorin + 2 H+ (R05807, EC 4.99.1.3). Catalysed by sirohydrochlorin cobaltochelatase: CHH28_08285.
- trans-Anhydromevalonate 5-phosphate <=> Isopentenyl phosphate. trans-Anhydromevalonate 5-phosphate <=> Isopentenyl phosphate + CO2 (R12895, EC 4.1.1.126). Catalysed by flavin prenyltransferase: CHH28_08060.
- 5-Oxopentanoate <=> Glutarate. 5-Oxopentanoate + NAD+ + H2O <=> Glutarate + NADH + H+ (R02401, EC 1.2.1.20). Catalysed by succinate-semialdehyde dehydrogenase / glutarate-semialdehyde dehydrogenase: CHH28_06295, CHH28_13025.
- 1,4-Dihydroxy-2-naphthoyl-CoA <=> 1,4-Dihydroxy-2-naphthoate. 1,4-Dihydroxy-2-naphthoyl-CoA + H2O <=> 1,4-Dihydroxy-2-naphthoate + CoA (R07262, EC 3.1.2.28). Catalysed by 1,4-dihydroxy-2-naphthoyl-CoA hydrolase: CHH28_06565.
- L-Lysine <=> D-Lysine (R00460, EC 5.1.1.10). Catalysed by amino-acid racemase: CHH28_09100.
- 2-Phosphoglycolate <=> Glycolate. 2-Phosphoglycolate + H2O <=> Glycolate + Orthophosphate (R01334, EC 3.1.3.18). Catalysed by phosphoglycolate phosphatase: CHH28_14915, CHH28_16070.
- D-Glycerate <=> 3-Phospho-D-glycerate. ATP + D-Glycerate <=> ADP + 3-Phospho-D-glycerate (R01514, EC 2.7.1.31). Catalysed by D-glycerate 3-kinase: CHH28_12735.
- Uridine <=> alpha-D-Ribose 1-phosphate. Uridine + Orthophosphate <=> Uracil + alpha-D-Ribose 1-phosphate (R01876, EC 2.4.2.2). Catalysed by purine/pyrimidine-nucleoside phosphorylase: CHH28_18445.
- 1,4-Dihydroxy-2-naphthoate + all-trans-Polyprenyl diphosphate <=> Demethylmenaquinol. all-trans-Polyprenyl diphosphate + 1,4-Dihydroxy-2-naphthoate <=> Demethylmenaquinol + Diphosphate + CO2 (R10757, EC 2.5.1.74). Catalysed by 1,4-dihydroxy-2-naphthoate polyprenyltransferase: menA (CHH28_15150).
- Demethylmenaquinol <=> Menaquinol. Demethylmenaquinol + S-Adenosyl-L-methionine <=> Menaquinol + S-Adenosyl-L-homocysteine (R09736, EC 2.1.1.163). Catalysed by demethylmenaquinone methyltransferase / 2-methoxy-6-polyprenyl-1,4-benzoquinol methylase: CHH28_02465.
- Cob(II)yrinate a,c diamide <=> Adenosyl cobyrinate a,c diamide. 2 ATP + 2 Cob(II)yrinate a,c diamide + [Reduced NADPH---hemoprotein reductase] <=> 2 Triphosphate + 2 Adenosyl cobyrinate a,c diamide + [Oxidized NADPH---hemoprotein reductase] (R12184, EC 2.5.1.17). Catalysed by cob(I)alamin adenosyltransferase: CHH28_12425.
- N1-(5-Phospho-alpha-D-ribosyl)-5,6-dimethylbenzimidazole <=> alpha-Ribazole. N1-(5-Phospho-alpha-D-ribosyl)-5,6-dimethylbenzimidazole + H2O <=> alpha-Ribazole + Orthophosphate (R04594, EC 3.1.3.73). Catalysed by alpha-ribazole phosphatase: CHH28_09810.
- 5-Carboxy-2-pentenoyl-CoA <=> (3S)-3-Hydroxyadipyl-CoA. 5-Carboxy-2-pentenoyl-CoA + H2O <=> (3S)-3-Hydroxyadipyl-CoA (R06942, EC 4.2.1.17). Catalysed by 3-hydroxyacyl-CoA dehydrogenase / enoyl-CoA hydratase / 3-hydroxybutyryl-CoA epimerase: CHH28_09885; 3-hydroxyacyl-CoA dehydrogenase / enoyl-CoA hydratase / 3-hydroxybutyryl-CoA epimerase / enoyl-CoA isomerase: CHH28_16105.
- (3S)-3-Hydroxyadipyl-CoA <=> 3-Oxoadipyl-CoA. (3S)-3-Hydroxyadipyl-CoA + NAD+ <=> 3-Oxoadipyl-CoA + NADH + H+ (R06941, EC 1.1.1.35). Catalysed by 3-hydroxyacyl-CoA dehydrogenase / enoyl-CoA hydratase / 3-hydroxybutyryl-CoA epimerase: CHH28_09885; 3-hydroxyacyl-CoA dehydrogenase / enoyl-CoA hydratase / 3-hydroxybutyryl-CoA epimerase / enoyl-CoA isomerase: CHH28_16105.
- 3-Oxoadipyl-CoA <=> Succinyl-CoA. Succinyl-CoA + Acetyl-CoA <=> CoA + 3-Oxoadipyl-CoA (R00829, EC 2.3.1.16). Catalysed by acetyl-CoA acyltransferase: CHH28_16100.
- Coproporphyrin III <=> Fe-coproporphyrin III. Fe-coproporphyrin III + 2 H+ <=> Coproporphyrin III + Fe2+ (R11329, EC 4.99.1.9). Catalysed by protoporphyrin/coproporphyrin ferrochelatase: CHH28_19255.
- Oxaloacetate <=> L-Aspartate. L-Aspartate + 2-Oxoglutarate <=> Oxaloacetate + L-Glutamate (R00355, EC 2.6.1.1). Catalysed by aspartate aminotransferase: CHH28_17515; aspartate aminotransferase: CHH28_13595.
- Pyruvate <=> L-Alanine. L-Alanine + 2-Oxoglutarate <=> Pyruvate + L-Glutamate (R00258, EC 2.6.1.2). Catalysed by alanine-synthesizing transaminase: CHH28_13225.
- Anthraniloyl-CoA <=> 2-Methylquinolin-4-ol. Anthraniloyl-CoA + 2 Malonyl-CoA <=> 2-Methylquinolin-4-ol + 3 CO2 + 3 CoA (R12049, EC 2.3.1.-). Catalysed by acyl carrier protein: CHH28_14880.
- Indoleglycerol phosphate <=> Indole. Indoleglycerol phosphate <=> Indole + D-Glyceraldehyde 3-phosphate (R02340, EC 4.2.1.20). Catalysed by tryptophan synthase alpha chain: CHH28_15075; tryptophan synthase beta chain: trpB.
- Acetyl phosphate <=> Acetyl-CoA. Acetyl-CoA + Orthophosphate <=> CoA + Acetyl phosphate (R00230, EC 2.3.1.8). Catalysed by phosphate acetyltransferase: CHH28_16935.
- Acetate <=> Acetyl-CoA. ATP + Acetate + CoA <=> AMP + Diphosphate + Acetyl-CoA (R00235, EC 6.2.1.1). Catalysed by acetyl-CoA synthetase: CHH28_10505, acs (CHH28_12270).
- L-Gulono-1,4-lactone <=> L-xylo-Hexulonolactone. L-Gulono-1,4-lactone + Oxygen <=> L-xylo-Hexulonolactone + Hydrogen peroxide (R03184, EC 1.1.3.8). Catalysed by L-gulonolactone oxidase: CHH28_09040.
- 5,10-Methylenetetrahydrofolate <=> 5-Methyltetrahydrofolate. 5-Methyltetrahydrofolate + NAD+ <=> 5,10-Methylenetetrahydrofolate + NADH + H+ (R07168, EC 1.5.1.54). Catalysed by methylenetetrahydrofolate reductase (NADH): metF (CHH28_05575).
- L-Lysine <=> Cadaverine. L-Lysine <=> Cadaverine + CO2 (R00462, EC 4.1.1.18). Catalysed by lysine decarboxylase: CHH28_02140.
- Thiamin monophosphate <=> Thiamine. Thiamin monophosphate + H2O <=> Thiamine + Orthophosphate (R02135, EC 3.1.3.1, 3.1.3.100). Catalysed by alkaline phosphatase: CHH28_01210, CHH28_10165, CHH28_10170; ribosome biogenesis GTPase / thiamine phosphate phosphatase: CHH28_09425, rsgA (CHH28_12515).
- UDP-N-acetyl-alpha-D-glucosamine <=> UDP-2-acetamido-4-dehydro-2,6-dideoxyglucose. UDP-N-acetyl-alpha-D-glucosamine <=> UDP-2-acetamido-4-dehydro-2,6-dideoxyglucose + H2O (R10266, EC 4.2.1.135). Catalysed by UDP-N-acetylglucosamine 4,6-dehydratase: CHH28_01880.
- 2-trans,6-trans-Farnesal <=> Farnesoic acid. 2-trans,6-trans-Farnesal + NAD+ + H2O <=> Farnesoic acid + NADH + H+ (R08146, EC 1.2.1.3). Catalysed by aldehyde dehydrogenase (NAD+): CHH28_00815.
- L-Threonine <=> 2-Oxobutanoate. L-Threonine <=> 2-Oxobutanoate + Ammonia (R00996, EC 4.3.1.19). Catalysed by threonine dehydratase: ilvA (CHH28_05290).
- Ammonia <=> L-Glutamine. ATP + L-Glutamate + Ammonia <=> ADP + Orthophosphate + L-Glutamine (R00253, EC 6.3.1.2). Catalysed by glutamine synthetase: glnA (CHH28_03360).
- N-Acylsphingosine <=> Sphingosine. N-Acylsphingosine + H2O <=> Fatty acid + Sphingosine (R01494, EC 3.5.1.23). Catalysed by neutral ceramidase: CHH28_01285.
- 5-Carboxymethyl-2-hydroxymuconate <=> 5-Carboxy-2-oxohept-3-enedioate (R04379, EC 5.3.3.10). Catalysed by 5-carboxymethyl-2-hydroxymuconate isomerase: CHH28_05160.
- L-Serine <=> Pyruvate. L-Serine <=> Pyruvate + Ammonia (R00220, EC 4.3.1.17, 4.3.1.19). Catalysed by L-serine dehydratase: CHH28_10655; threonine dehydratase: ilvA.
- 3-Aminopropanal <=> beta-Alanine. 3-Aminopropanal + NAD+ + H2O <=> beta-Alanine + NADH + H+ (R00904, EC 1.2.1.3). Catalysed by aldehyde dehydrogenase (NAD+): CHH28_00815.
- 8-Amino-7-(carboxyamino)nonanoate <=> Dethiobiotin. 8-Amino-7-(carboxyamino)nonanoate + ATP <=> Dethiobiotin + ADP + Orthophosphate (R12934, EC 6.3.3.3). Catalysed by dethiobiotin synthetase: bioD.
- CDP-4-dehydro-6-deoxy-D-glucose <=> CDP-4-dehydro-3,6-dideoxy-D-glucose. CDP-4-dehydro-3,6-dideoxy-D-glucose + NAD+ + H2O <=> CDP-4-dehydro-6-deoxy-D-glucose + NADH + H+ (R03391, EC 1.17.1.1). Catalysed by CDP-4-dehydro-6-deoxyglucose reductase, E3: CHH28_03665, CHH28_08540.
- CDP-4-dehydro-6-deoxy-D-glucose <=> CDP-4-dehydro-3,6-dideoxy-D-glucose. CDP-4-dehydro-3,6-dideoxy-D-glucose + NADP+ + H2O <=> CDP-4-dehydro-6-deoxy-D-glucose + NADPH + H+ (R03392, EC 1.17.1.1). Catalysed by CDP-4-dehydro-6-deoxyglucose reductase, E3: CHH28_03665, CHH28_08540.
- S-Adenosyl-L-homocysteine <=> L-Homocysteine. S-Adenosyl-L-homocysteine + H2O <=> Adenosine + L-Homocysteine (R00192, EC 3.13.2.1). Catalysed by adenosylhomocysteinase: CHH28_05580.
- 1D-myo-Inositol 3-phosphate <=> myo-Inositol. 1D-myo-Inositol 3-phosphate + H2O <=> myo-Inositol + Orthophosphate (R01187, EC 3.1.3.25). Catalysed by myo-inositol-1(or 4)-monophosphatase: CHH28_11260.
- L-Arginine <=> Agmatine. L-Arginine <=> Agmatine + CO2 (R00566, EC 4.1.1.19). Catalysed by arginine decarboxylase: CHH28_05435.
- (S)-Malate <=> Pyruvate + CO2. (S)-Malate + NADP+ <=> Pyruvate + CO2 + NADPH + H+ (R00216, EC 1.1.1.40). Catalysed by malate dehydrogenase (oxaloacetate-decarboxylating)(NADP+): CHH28_03415.
- Sulfate <=> Adenylyl sulfate. ATP + Sulfate <=> Diphosphate + Adenylyl sulfate (R00529, EC 2.7.7.4). Catalysed by sulfate adenylyltransferase subunit 1: CHH28_12280; sulfate adenylyltransferase subunit 2: CHH28_04280, CHH28_12285.
- 3'-Phosphoadenylyl sulfate <=> Sulfite. Thioredoxin + 3'-Phosphoadenylyl sulfate <=> Thioredoxin disulfide + Sulfite + Adenosine 3',5'-bisphosphate (R02021, EC 1.8.4.8). Catalysed by phosphoadenosine phosphosulfate reductase: CHH28_15020.
- Sulfite <=> Hydrogen sulfide. Hydrogen sulfide + 3 NADP+ + 3 H2O <=> Sulfite + 3 NADPH + 3 H+ (R00858, EC 1.8.1.2). Catalysed by sulfite reductase (NADPH) hemoprotein beta-component: CHH28_14090.
- UDP-alpha-D-galactose <=> UDP-glucose. UDP-glucose <=> UDP-alpha-D-galactose (R00291, EC 5.1.3.2). Catalysed by UDP-glucose 4-epimerase: CHH28_07785.
- sn-Glycerol 3-phosphate <=> 1-Acyl-sn-glycerol 3-phosphate. sn-Glycerol 3-phosphate + Acyl-CoA <=> 1-Acyl-sn-glycerol 3-phosphate + CoA (R00851, EC 2.3.1.15). Catalysed by glycerol-3-phosphate O-acyltransferase: CHH28_11230.
- 1-Acyl-sn-glycerol 3-phosphate <=> Phosphatidate. Phosphatidate + CoA <=> 1-Acyl-sn-glycerol 3-phosphate + Acyl-CoA (R02241, EC 2.3.1.51). Catalysed by 1-acyl-sn-glycerol-3-phosphate acyltransferase: CHH28_04450.
- dTDP-4-dehydro-beta-L-rhamnose <=> dTDP-L-rhamnose. dTDP-L-rhamnose + NADP+ <=> dTDP-4-dehydro-beta-L-rhamnose + NADPH + H+ (R02777, EC 1.1.1.133). Catalysed by dTDP-4-dehydrorhamnose reductase: CHH28_08100.
- 2,5-Dioxopentanoate <=> 2-Oxoglutarate. 2,5-Dioxopentanoate + NADP+ + H2O <=> 2-Oxoglutarate + NADPH + H+ (R00264, EC 1.2.1.3). Catalysed by aldehyde dehydrogenase (NAD+): CHH28_00815.
- (S)-1-Pyrroline-5-carboxylate <=> L-Proline. L-Proline + NAD+ <=> (S)-1-Pyrroline-5-carboxylate + NADH + H+ (R01248, EC 1.5.1.2). Catalysed by pyrroline-5-carboxylate reductase: CHH28_05350.
- Prephenate <=> Phenylpyruvate. Prephenate <=> Phenylpyruvate + H2O + CO2 (R01373, EC 4.2.1.51). Catalysed by prephenate dehydratase: CHH28_12740; chorismate mutase / prephenate dehydratase: pheA.
- Phenylpyruvate <=> L-Phenylalanine. L-Phenylalanine + 2-Oxoglutarate <=> Phenylpyruvate + L-Glutamate (R00694, EC 2.6.1.1, 2.6.1.9). Catalysed by aspartate aminotransferase: CHH28_17515; aspartate aminotransferase: CHH28_13595; histidinol-phosphate aminotransferase: CHH28_17660.
- Prephenate <=> 3-(4-Hydroxyphenyl)pyruvate. Prephenate + NAD+ <=> 3-(4-Hydroxyphenyl)pyruvate + CO2 + NADH + H+ (R01728, EC 1.3.1.12). Catalysed by cyclohexadieny/prephenate dehydrogenase / 3-phosphoshikimate 1-carboxyvinyltransferase: CHH28_17655.
- Succinate semialdehyde <=> Succinate. Succinate semialdehyde + NAD+ + H2O <=> Succinate + NADH + H+ (R00713, EC 1.2.1.16). Catalysed by succinate-semialdehyde dehydrogenase / glutarate-semialdehyde dehydrogenase: CHH28_06295, CHH28_13025.
- Succinate semialdehyde <=> Succinate. Succinate semialdehyde + NADP+ + H2O <=> Succinate + NADPH + H+ (R00714, EC 1.2.1.16, 1.2.1.79). Catalysed by succinate-semialdehyde dehydrogenase / glutarate-semialdehyde dehydrogenase: CHH28_06295, CHH28_13025.
- L-Ornithine <=> D-Ornithine (R00672, EC 5.1.1.10). Catalysed by amino-acid racemase: CHH28_09100.
- L-Arogenate <=> L-Phenylalanine. L-Arogenate <=> L-Phenylalanine + H2O + CO2 (R00691, EC 4.2.1.51). Catalysed by prephenate dehydratase: CHH28_12740; chorismate mutase / prephenate dehydratase: pheA.
- L-Ornithine <=> Putrescine. L-Ornithine <=> Putrescine + CO2 (R00670, EC 4.1.1.17). Catalysed by ornithine decarboxylase: CHH28_07000.
- D-Glucose 1-phosphate <=> D-Glucose 6-phosphate (R08639, EC 5.4.2.2). Catalysed by phosphomannomutase / phosphoglucomutase: CHH28_03010.
- Hexadecanoic acid <=> Palmitoyl-CoA. ATP + Hexadecanoic acid + CoA <=> AMP + Palmitoyl-CoA + Diphosphate (R01280, EC 6.2.1.3). Catalysed by long-chain-fatty-acid---CoA ligase: CHH28_12120, CHH28_13935, CHH28_16240.
- D-Ribose 5-phosphate <=> 5-Phospho-alpha-D-ribose 1-diphosphate. ATP + D-Ribose 5-phosphate <=> AMP + 5-Phospho-alpha-D-ribose 1-diphosphate (R01049, EC 2.7.6.1). Catalysed by ribose-phosphate pyrophosphokinase: CHH28_00185, CHH28_00400.
- 2-Oxoadipate <=> Glutaryl-CoA. 2-Oxoadipate + CoA + NAD+ <=> Glutaryl-CoA + CO2 + NADH + H+ (R01933, EC 1.2.1.-). Catalysed by dihydrolipoyl dehydrogenase: CHH28_08075, lpdA; 2-oxoglutarate dehydrogenase E2 component (dihydrolipoamide succinyltransferase): CHH28_15630.
- Cadaverine <=> N-Hydroxycadaverine. Cadaverine + FADH2 + Oxygen <=> N-Hydroxycadaverine + FAD + H2O (R13598, EC 1.14.13.-). Catalysed by putrescine/cadaverine/1,3-diaminopropane N-hydroxylase: CHH28_02145.
- Malonyl-[acyl-carrier protein] + Hexadecanoyl-[acp] <=> 3-Oxostearoyl-[acp]. Hexadecanoyl-[acp] + Malonyl-[acyl-carrier protein] <=> 3-Oxostearoyl-[acp] + Acyl-carrier protein + CO2 (R07762, EC 2.3.1.179, 2.3.1.41). Catalysed by 3-oxoacyl-[acyl-carrier-protein] synthase I: CHH28_15750; 3-oxoacyl-[acyl-carrier-protein] synthase II: fabF.
- 3-Oxostearoyl-[acp] <=> (3R)-3-Hydroxyoctadecanoyl-[acyl-carrier protein]. 3-Oxostearoyl-[acp] + NADPH + H+ <=> (3R)-3-Hydroxyoctadecanoyl-[acyl-carrier protein] + NADP+ (R07763, EC 1.1.1.100). Catalysed by 3-oxoacyl-[acyl-carrier protein] reductase: fabG, CHH28_16605.
- (3R)-3-Hydroxyoctadecanoyl-[acyl-carrier protein] <=> (2E)-Octadecenoyl-[acp]. (3R)-3-Hydroxyoctadecanoyl-[acyl-carrier protein] <=> (2E)-Octadecenoyl-[acp] + H2O (R07764, EC 2.3.1.-, 4.2.1.-). Catalysed by 3-hydroxyacyl-[acyl-carrier-protein] dehydratase: fabZ.
- (2E)-Octadecenoyl-[acp] <=> Octadecanoyl-[acyl-carrier protein]. (2E)-Octadecenoyl-[acp] + NADH + H+ <=> Octadecanoyl-[acyl-carrier protein] + NAD+ (R07765, EC 1.3.1.9). Catalysed by enoyl-[acyl-carrier protein] reductase I: CHH28_13965.
- Retinol <=> Retinal. Retinol + NAD+ <=> Retinal + NADH + H+ (R02124, EC 1.1.1.1). Catalysed by S-(hydroxymethyl)glutathione dehydrogenase / alcohol dehydrogenase: CHH28_16520.
- CoA <=> Acyl-carrier protein. CoA + Apo-[acyl-carrier protein] <=> Adenosine 3',5'-bisphosphate + Acyl-carrier protein (R01625, EC 2.7.8.7). Catalysed by holo-[acyl-carrier protein] synthase: CHH28_11170.
- Pantetheine 4'-phosphate <=> Dephospho-CoA. Dephospho-CoA + H2O <=> Pantetheine 4'-phosphate + AMP (R03036, EC 3.6.1.9). Catalysed by nucleoside triphosphate diphosphatase: CHH28_11195.
- Acetoacetyl-CoA <=> Acetoacetate. ATP + Acetoacetate + CoA <=> AMP + Diphosphate + Acetoacetyl-CoA (R01357, EC 6.2.1.16). Catalysed by acetoacetyl-CoA synthetase: CHH28_04150.
- (S)-3-Hydroxybutanoyl-CoA <=> (R)-3-Hydroxybutanoyl-CoA (R03276, EC 5.1.2.3). Catalysed by 3-hydroxyacyl-CoA dehydrogenase / enoyl-CoA hydratase / 3-hydroxybutyryl-CoA epimerase: CHH28_09885; 3-hydroxyacyl-CoA dehydrogenase / enoyl-CoA hydratase / 3-hydroxybutyryl-CoA epimerase / enoyl-CoA isomerase: CHH28_16105.
- (R)-3-Hydroxybutanoyl-CoA <=> Poly-beta-hydroxybutyrate. n (R)-3-Hydroxybutanoyl-CoA <=> Poly-beta-hydroxybutyrate + n CoA (R04254, EC 2.3.1.304). Catalysed by poly[(R)-3-hydroxyalkanoate] polymerase subunit PhaC: CHH28_17780.
- Poly-beta-hydroxybutyrate <=> (R)-3-((R)-3-Hydroxybutanoyloxy)butanoate. Poly-beta-hydroxybutyrate + H2O <=> Poly[(R)-3-hydroxybutanoate]x + (R)-3-((R)-3-Hydroxybutanoyloxy)butanoate (R05118, EC 3.1.1.75). Catalysed by poly(3-hydroxybutyrate) depolymerase: CHH28_05330.
- Propanoyl-CoA <=> Propanoyl phosphate. Propanoyl-CoA + Orthophosphate <=> Propanoyl phosphate + CoA (R00921, EC 2.3.1.8). Catalysed by phosphate acetyltransferase: CHH28_16935.
- Propanoyl-CoA <=> 2-Methylacetoacetyl-CoA. Propanoyl-CoA + Acetyl-CoA <=> CoA + 2-Methylacetoacetyl-CoA (R00927, EC 2.3.1.16). Catalysed by acetyl-CoA acyltransferase: CHH28_16100.
- Propanoyl-CoA <=> Enzyme N6-(S-propyldihydrolipoyl)lysine. Propanoyl-CoA + Enzyme N6-(dihydrolipoyl)lysine <=> CoA + Enzyme N6-(S-propyldihydrolipoyl)lysine (R10998, EC 2.3.1.168). Catalysed by 2-oxoisovalerate dehydrogenase E2 component (dihydrolipoyl transacylase): CHH28_12095.
- Fumarate <=> L-Aspartate. L-Aspartate <=> Fumarate + Ammonia (R00490, EC 4.3.1.1). Catalysed by aspartate ammonia-lyase: aspA (CHH28_16390).
- L-Glutamate <=> L-Glutamine. L-Glutamine + H2O <=> L-Glutamate + Ammonia (R00256, EC 3.5.1.2, 6.3.5.5). Catalysed by glutaminase: CHH28_14445; carbamoyl-phosphate synthase large subunit: carB; carbamoyl-phosphate synthase small subunit: CHH28_00530.
- 2-Oxoglutaramate <=> 2-Oxoglutarate. 2-Oxoglutaramate + H2O <=> 2-Oxoglutarate + Ammonia (R00269, EC 3.5.1.3). Catalysed by omega-amidase: CHH28_03635.
- L-Glutamate <=> D-Glutamate (R00260, EC 5.1.1.3). Catalysed by glutamate racemase: CHH28_12145.
- 2-Oxoglutarate <=> L-Glutamate. 2 L-Glutamate + NADP+ <=> L-Glutamine + 2-Oxoglutarate + NADPH + H+ (R00114, EC 1.4.1.13). Catalysed by glutamate synthase (NADPH) large chain: CHH28_01655; glutamate synthase (NADPH) small chain: CHH28_01650.
- L-Glutamate <=> (S)-1-Pyrroline-5-carboxylate. (S)-1-Pyrroline-5-carboxylate + NAD+ + 2 H2O <=> L-Glutamate + NADH + H+ (R00707, EC 1.2.1.88). Catalysed by RHH-type transcriptional regulator, proline utilization regulon repressor / proline dehydrogenase / delta 1-pyrroline-5-carboxylate dehydrogenase: CHH28_19155.
- 2-Oxoglutarate <=> L-Glutamate. L-Glutamate + NAD+ + H2O <=> 2-Oxoglutarate + Ammonia + NADH + H+ (R00243, EC 1.4.1.2). Catalysed by glutamate dehydrogenase: CHH28_13430.
- (4R)-4-Hydroxy-2-oxoglutarate <=> L-erythro-4-Hydroxyglutamate. L-erythro-4-Hydroxyglutamate + 2-Oxoglutarate <=> (4R)-4-Hydroxy-2-oxoglutarate + L-Glutamate (R05052, EC 2.6.1.1). Catalysed by aspartate aminotransferase: CHH28_17515; aspartate aminotransferase: CHH28_13595.
- L-erythro-4-Hydroxyglutamate <=> L-1-Pyrroline-3-hydroxy-5-carboxylate. L-1-Pyrroline-3-hydroxy-5-carboxylate + NAD+ + 2 H2O <=> L-erythro-4-Hydroxyglutamate + NADH + H+ (R04444, EC 1.2.1.88). Catalysed by RHH-type transcriptional regulator, proline utilization regulon repressor / proline dehydrogenase / delta 1-pyrroline-5-carboxylate dehydrogenase: CHH28_19155.
- L-erythro-4-Hydroxyglutamate <=> L-1-Pyrroline-3-hydroxy-5-carboxylate. L-1-Pyrroline-3-hydroxy-5-carboxylate + NADP+ + 2 H2O <=> L-erythro-4-Hydroxyglutamate + NADPH + H+ (R04445, EC 1.2.1.88). Catalysed by RHH-type transcriptional regulator, proline utilization regulon repressor / proline dehydrogenase / delta 1-pyrroline-5-carboxylate dehydrogenase: CHH28_19155.
- L-erythro-4-Hydroxyglutamate <=> L-4-Hydroxyglutamate semialdehyde. L-erythro-4-Hydroxyglutamate + NADH + H+ <=> L-4-Hydroxyglutamate semialdehyde + NAD+ + H2O (R05051, EC 1.2.1.88). Catalysed by RHH-type transcriptional regulator, proline utilization regulon repressor / proline dehydrogenase / delta 1-pyrroline-5-carboxylate dehydrogenase: CHH28_19155.
- Glycine <=> L-Threonine. L-Threonine <=> Glycine + Acetaldehyde (R00751, EC 4.1.2.48). Catalysed by threonine aldolase: CHH28_02360.
- Ammonia <=> Carbamoyl phosphate. ATP + Ammonia + HCO3- <=> ADP + Carbamoyl phosphate + H2O (R00150, EC 2.7.2.2). Catalysed by carbamate kinase: arcC (CHH28_02195).
- Acetate <=> Acetyl adenylate. ATP + Acetate <=> Diphosphate + Acetyl adenylate (R00316, EC 6.2.1.1). Catalysed by acetyl-CoA synthetase: CHH28_10505, acs.
- Acetyl adenylate <=> Acetyl-CoA. Acetyl adenylate + CoA <=> AMP + Acetyl-CoA (R00236, EC 6.2.1.1). Catalysed by acetyl-CoA synthetase: CHH28_10505, acs.
- Acetaldehyde <=> Acetate. Acetaldehyde + NAD+ + H2O <=> Acetate + NADH + H+ (R00710, EC 1.2.1.3). Catalysed by aldehyde dehydrogenase (NAD+): CHH28_00815.
- Acetaldehyde <=> Acetate. Acetaldehyde + NADP+ + H2O <=> Acetate + NADPH + H+ (R00711, EC 1.2.1.-). Catalysed by aldehyde dehydrogenase: CHH28_15270.
- Pyruvate <=> Acetyl-CoA. Pyruvate + CoA + NAD+ <=> Acetyl-CoA + CO2 + NADH + H+ (R00209, EC 1.2.1.104). Catalysed by pyruvate dehydrogenase E1 component: aceE (CHH28_15185); dihydrolipoyl dehydrogenase: CHH28_08075, lpdA; pyruvate dehydrogenase E2 component (dihydrolipoyllysine-residue acetyltransferase): aceF (CHH28_15180).
- Pyruvate <=> (R)-Lactate. (R)-Lactate + Acceptor <=> Pyruvate + Reduced acceptor (R00297, EC 1.1.99.6). Catalysed by D-lactate dehydrogenase: CHH28_15295.
- L-Cysteate <=> 3-Sulfopyruvate. L-Cysteate + 2-Oxoglutarate <=> 3-Sulfopyruvate + L-Glutamate (R02433, EC 2.6.1.1). Catalysed by aspartate aminotransferase: CHH28_17515; aspartate aminotransferase: CHH28_13595.
- D-Alanine <=> D-Alanyl-D-alanine. ATP + 2 D-Alanine <=> ADP + Orthophosphate + D-Alanyl-D-alanine (R01150, EC 6.3.2.4). Catalysed by D-alanine-D-alanine ligase: CHH28_00295.
- Pyruvate <=> Mercaptopyruvate. Mercaptopyruvate + Thioredoxin <=> Hydrogen sulfide + Pyruvate + Thioredoxin disulfide (R03105, EC 2.8.1.2). Catalysed by thiosulfate/3-mercaptopyruvate sulfurtransferase: CHH28_06555, CHH28_09405.
- L-Cysteine <=> D-Cysteine (R00903, EC 5.1.1.10). Catalysed by amino-acid racemase: CHH28_09100.
- 3-Sulfinylpyruvate <=> 3-Sulfino-L-alanine. 3-Sulfino-L-alanine + 2-Oxoglutarate <=> 3-Sulfinylpyruvate + L-Glutamate (R02619, EC 2.6.1.1). Catalysed by aspartate aminotransferase: CHH28_17515; aspartate aminotransferase: CHH28_13595.
- L-Cysteine + [Enzyme]-cysteine <=> [Enzyme]-S-sulfanylcysteine. [Enzyme]-cysteine + L-Cysteine <=> [Enzyme]-S-sulfanylcysteine + L-Alanine (R07460, EC 2.8.1.7). Catalysed by cysteine desulfurase: CHH28_11280.
- Mercaptopyruvate <=> L-Cysteine. L-Cysteine + 2-Oxoglutarate <=> Mercaptopyruvate + Glutamate (R00896, EC 2.6.1.1). Catalysed by aspartate aminotransferase: CHH28_17515; aspartate aminotransferase: CHH28_13595.
- Methylglyoxal <=> Hydroxyacetone. Methylglyoxal + NADPH + H+ <=> Hydroxyacetone + NADP+ (R02528, EC 1.1.1.-). Catalysed by NADP-dependent alcohol dehydrogenase: CHH28_12935.
- Oxaloacetate <=> L-Aspartate. L-Aspartate + H2O + Oxygen <=> Oxaloacetate + Ammonia + Hydrogen peroxide (R00357, EC 1.4.3.16). Catalysed by L-aspartate oxidase: CHH28_11110.
- Oxaloacetate <=> Pyruvate. Oxaloacetate + 2 Sodium cation <=> Pyruvate + CO2 + 2 Sodium cation (R12212, EC 7.2.4.2). Catalysed by oxaloacetate decarboxylase (Na+ extruding) subunit alpha: oadA (CHH28_12540); oxaloacetate decarboxylase (Na+ extruding) subunit gamma: CHH28_12535; carboxybiotin decarboxylase: CHH28_12545.
- 2-Oxoglutarate <=> Succinyl-CoA. 2-Oxoglutarate + CoA + NAD+ <=> Succinyl-CoA + CO2 + NADH + H+ (R08549, EC 1.2.1.105). Catalysed by 2-oxoglutarate dehydrogenase E1 component: CHH28_15635; dihydrolipoyl dehydrogenase: CHH28_08075, lpdA; 2-oxoglutarate dehydrogenase E2 component (dihydrolipoamide succinyltransferase): CHH28_15630.
- D-Glutamate <=> D-Glutamine. D-Glutamine + H2O <=> D-Glutamate + Ammonia (R01579, EC 3.5.1.2). Catalysed by glutaminase: CHH28_14445.
- L-Glutamine <=> D-Glutamine (R00579, EC 5.1.1.10). Catalysed by amino-acid racemase: CHH28_09100.
- 5'-Methylthioadenosine <=> 5'-S-Methyl-5'-thioinosine. 5'-Methylthioadenosine + H2O <=> 5'-S-Methyl-5'-thioinosine + Ammonia (R09660, EC 3.5.4.31). Catalysed by 5-methylthioadenosine/S-adenosylhomocysteine deaminase: CHH28_17680.
- 5'-S-Methyl-5'-thioinosine <=> S-Methyl-5-thio-D-ribose 1-phosphate. 5'-S-Methyl-5'-thioinosine + Orthophosphate <=> Hypoxanthine + S-Methyl-5-thio-D-ribose 1-phosphate (R09668, EC 2.4.2.44). Catalysed by 5'-methylthioinosine phosphorylase: CHH28_16990.
- 2-Methylpropanoyl-CoA <=> 2-Methylprop-2-enoyl-CoA. 2-Methylpropanoyl-CoA + Acceptor <=> 2-Methylprop-2-enoyl-CoA + Reduced acceptor (R02661, EC 1.3.8.7). Catalysed by acyl-CoA dehydrogenase: CHH28_02880, CHH28_05030, CHH28_11970.
- 2-Methylprop-2-enoyl-CoA <=> (S)-3-Hydroxyisobutyryl-CoA. 2-Methylprop-2-enoyl-CoA + H2O <=> (S)-3-Hydroxyisobutyryl-CoA (R04224, EC 4.2.1.17). Catalysed by 3-hydroxyacyl-CoA dehydrogenase / enoyl-CoA hydratase / 3-hydroxybutyryl-CoA epimerase: CHH28_09885; 3-hydroxyacyl-CoA dehydrogenase / enoyl-CoA hydratase / 3-hydroxybutyryl-CoA epimerase / enoyl-CoA isomerase: CHH28_16105.
- (S)-Methylmalonate semialdehyde <=> Methylmalonate. (S)-Methylmalonate semialdehyde + NAD+ + H2O <=> Methylmalonate + NADH + H+ (R03869, EC 1.2.1.3). Catalysed by aldehyde dehydrogenase (NAD+): CHH28_00815.
- 2-Methylpropanoyl-CoA <=> [Dihydrolipoyllysine-residue (2-methylpropanoyl)transferase] S-(2-methylpropanoyl)dihydrolipoyllysine. 2-Methylpropanoyl-CoA + Enzyme N6-(dihydrolipoyl)lysine <=> CoA + [Dihydrolipoyllysine-residue (2-methylpropanoyl)transferase] S-(2-methylpropanoyl)dihydrolipoyllysine (R02662, EC 2.3.1.168). Catalysed by 2-oxoisovalerate dehydrogenase E2 component (dihydrolipoyl transacylase): CHH28_12095.
- (9Z,12Z,15Z)-Octadecatrienoic acid <=> Phosphatidylcholine. Phosphatidylcholine + H2O <=> 1-Acyl-sn-glycero-3-phosphocholine + (9Z,12Z,15Z)-Octadecatrienoic acid (R07859, EC 3.1.1.4). Catalysed by phospholipase A1/A2: CHH28_17995.
- (9Z,12Z,15Z)-Octadecatrienoic acid <=> Phosphatidylcholine. Phosphatidylcholine + H2O <=> 2-Acyl-sn-glycero-3-phosphocholine + (9Z,12Z,15Z)-Octadecatrienoic acid (R07860, EC 3.1.1.32). Catalysed by phospholipase A1/A2: CHH28_17995.
- D-Phenylalanine <=> Phenylpyruvate. D-Phenylalanine + H2O + Quinone <=> Phenylpyruvate + Ammonia + Hydroquinone (R01374, EC 1.4.5.1). Catalysed by D-amino-acid dehydrogenase: CHH28_08345.
- Phenylpyruvate <=> 2-Hydroxyphenylacetate. Phenylpyruvate + Oxygen <=> 2-Hydroxyphenylacetate + CO2 (R01372, EC 1.13.11.27). Catalysed by 4-hydroxyphenylpyruvate dioxygenase: hppD.
- 2-Phenylacetamide <=> Phenylacetic acid. 2-Phenylacetamide + H2O <=> Phenylacetic acid + Ammonia (R02540, EC 3.5.1.4). Catalysed by amidase: CHH28_12345.
- L-Phenylalanine <=> N-Acetyl-L-phenylalanine. Acetyl-CoA + L-Phenylalanine <=> CoA + N-Acetyl-L-phenylalanine (R00693, EC 2.3.1.53). Catalysed by L-phenylalanine/L-methionine N-acetyltransferase: CHH28_07510.
- L-Phenylalanine <=> 2-Phenylacetamide. L-Phenylalanine + Oxygen <=> 2-Phenylacetamide + CO2 (R00698, EC 1.11.1.21). Catalysed by catalase-peroxidase: katG (CHH28_00635).
- L-Phenylalanine <=> L-Tyrosine. Tetrahydrobiopterin + L-Phenylalanine + Oxygen <=> Dihydrobiopterin + L-Tyrosine + H2O (R01795, EC 1.14.16.1). Catalysed by phenylalanine-4-hydroxylase: CHH28_10030.
- 4-Coumaryl alcohol <=> p-Hydroxyphenyl lignin (R04007, EC 1.11.1.21). Catalysed by catalase-peroxidase: katG.
- Coniferyl alcohol <=> Guaiacyl lignin (R02596, EC 1.11.1.21). Catalysed by catalase-peroxidase: katG.
- Sinapyl alcohol <=> Syringyl lignin (R03919, EC 1.11.1.21). Catalysed by catalase-peroxidase: katG.
- Itaconate <=> Itaconyl-CoA. ATP + Itaconate + CoA <=> ADP + Orthophosphate + Itaconyl-CoA (R02404, EC 6.2.1.5). Catalysed by succinyl-CoA synthetase alpha subunit: CHH28_15615; succinyl-CoA synthetase beta subunit: CHH28_15620.
- Itaconate <=> Itaconyl-CoA. Succinyl-CoA + Itaconate <=> Succinate + Itaconyl-CoA (R02407, EC 2.8.3.-). Catalysed by itaconate CoA-transferase: CHH28_06655.
- GTP <=> GMP. GTP + H2O <=> GMP + Diphosphate (R00426, EC 3.6.1.9). Catalysed by nucleoside triphosphate diphosphatase: CHH28_11195.
- GTP <=> Guanosine 3'-diphosphate 5'-triphosphate. ATP + GTP <=> AMP + Guanosine 3'-diphosphate 5'-triphosphate (R00429, EC 2.7.6.5). Catalysed by GTP pyrophosphokinase: CHH28_11190; GTP diphosphokinase / guanosine-3',5'-bis(diphosphate) 3'-diphosphatase: CHH28_03075.
